One subsystem of AGORA2 Acinetobacter baumannii NIPH 2061, a genome-scale metabolic model of Acinetobacter baumannii NIPH 2061, version 2.01: 10 reactions and 9 genes.

1. Erythrose 4-phosphate dehydrogenase, EC 1.2.1.72
   D-Erythrose 4-phosphate + H2O + NAD+ ⇌ 4-Phospho-D-erythronate + 2 H+ + NADH  (cytosol)
   Genes: 1217645.3.1263.peg

2. Erythronate 4-phosphate (4per) dehydrogenase, EC 1.1.1.290
   4-Phospho-D-erythronate + NAD+ ⇌ H+ + NADH + 2-Oxo-3-hydroxy-4-phosphobutanoate  (cytosol)
   Genes: 1217645.3.2001_4.peg or 1217645.3.2888_3.peg

3. O-Phospho-4-hydroxy-L-threonine:2-oxoglutarate aminotransferase, EC 2.6.1.52
   L-glutamate + 2-Oxo-3-hydroxy-4-phosphobutanoate ⇌ 2-Oxoglutarate + O-Phospho-4-hydroxy-L-threonine  (cytosol)
   Genes: 1217645.3.2865.peg

4. 4-Hydroxy-L-threonine synthase, EC 4.2.3.1
   H2O + O-Phospho-4-hydroxy-L-threonine → 4-Hydroxy-L-threonine + phosphate  (cytosol)
   Genes: F977_RS06015

5. NAD-dependent threonine 4-phosphate dehydrogenase, EC 1.1.1.262
   NAD+ + O-Phospho-4-hydroxy-L-threonine ⇌ 2-Amino-3-oxo-4-phosphonooxybutyrate + H+ + NADH  (cytosol)
   Genes: 1217645.3.3201_6.peg

6. pyridoxine 5-phosphate synthase, EC 2.6.99.2
   3-Amino-2-oxopropyl phosphate + 1-deoxy-D-xylulose 5-phosphate → 2 H2O + H+ + Pyridoxine 5-phosphate + phosphate  (cytosol)
   Genes: 1217645.3.2796.peg

7. Pyridoxine 5-Phosphate Oxidase, EC 1.4.3.5
   O2 + Pyridoxine 5-phosphate → Hydrogen peroxide + Pyridoxal 5-phosphate  (cytosol)
   Genes: 1217645.3.3521.peg

8. pyridoxine 5-phosphate oxidase (anaerboic, EC 1.4.3.5
   NAD+ + Pyridoxine 5-phosphate → H+ + NADH + Pyridoxal 5-phosphate  (cytosol)

9. Pyridoxine biosynthesis glutamine amidotransferase, EC 2.4.2.-
   Glyceraldehyde 3-phosphate + L-glutamine + D-ribulose 5-phosphate(2-) → L-glutamate + 3 H2O + H+ + phosphate + Pyridoxal 5-phosphate  (cytosol)

10. Pyridoxamine 5-Phosphate Oxidase, EC 1.4.3.5
   H2O + O2 + Pyridoxamine 5-phosphate → Hydrogen peroxide + Ammonium + Pyridoxal 5-phosphate  (cytosol)
   Genes: F977_RS22140

Subsystem: Vitamin B6 metabolism